Xylan Metabolism in an organism or community that the file does not name
Subsystem of SRR9220065.asm1 (Gibbons-Lab/2021_microbiome_course_data), a genome-scale metabolic model of an organism or community that the file does not name. It holds 4 reactions and 1 gene.
The model file names no subsystems; reactions are grouped by the subsystem or pathway that their identifiers have in BiGG, VMH, KEGG or MetaCyc, so a group may be only a fragment of its pathway.

1. Alpha-glucuronidase, de-branching xylan
   H2O + Xylan (4 backbone units, 1 glcur side chain) <-> D-Glucuronate + Xylotetraose  (cytosol)

2. Exo-xylosidase
   3 H2O + Xylotetraose <-> 4 D-Xylose  (cytosol)
   Genes: k141_733_449

3. Exo-xylosidase
   2 H2O + Xylotriose <-> 3 D-Xylose  (cytosol)
   Genes: k141_733_449

4. Exo-xylosidase
   H2O + Xylobiose <-> 2 D-Xylose  (cytosol)
   Genes: k141_733_449